One subsystem of filtered-Reactions.tbl (DriesClose/Validation-PaRMMoSaHN), a genome-scale metabolic model of an organism or community that the file does not name: 3 reactions and 2 genes.

1. Formate:tetrahydrofolate ligase (ADP-forming), EC 6.3.4.3
   ATP + Formate + Tetrahydrofolate → Phosphate + ADP + 10-Formyltetrahydrofolate  (cytosol)
   Genes: MAHDIM_05765

2. 5,10-Methenyltetrahydrofolate 5-hydrolase(decyclizing), EC 3.5.4.9
   H2O + 5-10-Methenyltetrahydrofolate ⇌ H+ + 10-Formyltetrahydrofolate  (cytosol)
   Genes: MAHDIM_05015

3. 5,10-methylenetetrahydrofolate:NADP+ oxidoreductase, EC 1.5.1.5
   NADP + 5-10-Methylenetetrahydrofolate ⇌ NADPH + 5-10-Methenyltetrahydrofolate  (cytosol)
   Genes: MAHDIM_05015

Genes: MAHDIM_05765, MAHDIM_05015

Subsystem: LWP-GS